AGORA2 Mycobacterium abscessus M152: Vitamin B6 metabolism
Organism: Mycobacterium abscessus M152
8 reactions and 13 genes.
Reactions are grouped by the subsystem they have in other AGORA2 strains.

- D-Erythrose 4-phosphate + H2O + NAD+ <=> 4-Phospho-D-erythronate + 2 H+ + NADH in the cytoplasm. Erythrose 4-phosphate dehydrogenase (EC 1.2.1.72), encoded by 1176125.3.3462.peg.
- 4-Phospho-D-erythronate + NAD+ <=> H+ + NADH + 2-Oxo-3-hydroxy-4-phosphobutanoate in the cytoplasm. Erythronate 4-phosphate (4per) dehydrogenase (EC 1.1.1.290), encoded by 1176125.3.1351_4.peg or 1176125.3.4171_4.peg or 1176125.3.4211_4.peg.
- L-glutamate + 2-Oxo-3-hydroxy-4-phosphobutanoate <=> 2-Oxoglutarate + O-Phospho-4-hydroxy-L-threonine in the cytoplasm. O-Phospho-4-hydroxy-L-threonine:2-oxoglutarate aminotransferase (EC 2.6.1.52), encoded by 1176125.3.3184.peg.
- H2O + O-Phospho-4-hydroxy-L-threonine => 4-Hydroxy-L-threonine + phosphate in the cytoplasm. 4-Hydroxy-L-threonine synthase (EC 4.2.3.1), encoded by Y1I_RS0114140.
- O2 + Pyridoxine 5-phosphate => Hydrogen peroxide + Pyridoxal 5-phosphate in the cytoplasm. Pyridoxine 5-Phosphate Oxidase (EC 1.4.3.5), encoded by 1176125.3.1791.peg or 1176125.3.3179.peg.
- NAD+ + Pyridoxine 5-phosphate => H+ + NADH + Pyridoxal 5-phosphate in the cytoplasm. pyridoxine 5-phosphate oxidase (anaerboic (EC 1.4.3.5), no gene assigned.
- Glyceraldehyde 3-phosphate + L-glutamine + D-ribulose 5-phosphate(2-) => L-glutamate + 3 H2O + H+ + phosphate + Pyridoxal 5-phosphate in the cytoplasm. Pyridoxine biosynthesis glutamine amidotransferase (EC 2.4.2.-), encoded by Y1I_RS0116840 or Y1I_RS0116830.
- H2O + O2 + Pyridoxamine 5-phosphate => Hydrogen peroxide + Ammonium + Pyridoxal 5-phosphate in the cytoplasm. Pyridoxamine 5-Phosphate Oxidase (EC 1.4.3.5), encoded by Y1I_RS0108940 or Y1I_RS0115890 or Y1I_RS0124040.